Pathway: Lysine biosynthesis - Lacticaseibacillus rhamnosus Lc 705
KEGG pathway lrl00300
Organism: Lacticaseibacillus rhamnosus Lc 705 (Prokaryotes > Bacteria > Bacilli > Lacticaseibacillus)
Projected from a reference pathway through KEGG orthologs, so not all of it need apply to this organism.
Class: Metabolism > Amino acid metabolism

[Lysine biosynthesis, acetyl-DAP pathway, aspartate => lysine (module M00525, complete in this genome)]
1) L-Aspartate => 4-Phospho-L-aspartate. ATP + L-Aspartate <=> ADP + 4-Phospho-L-aspartate (R00480, EC 2.7.2.4). Catalysed by aspartate kinase: lysC (LC705_00105), lysC (LC705_02163).
2) 4-Phospho-L-aspartate => L-Aspartate 4-semialdehyde. L-Aspartate 4-semialdehyde + Orthophosphate + NADP+ <=> 4-Phospho-L-aspartate + NADPH + H+ (R02291, EC 1.2.1.11). Catalysed by aspartate-semialdehyde dehydrogenase: asd (LC705_00107).
3) L-Aspartate 4-semialdehyde => (2S,4S)-4-Hydroxy-2,3,4,5-tetrahydrodipicolinate. L-Aspartate 4-semialdehyde + Pyruvate <=> (2S,4S)-4-Hydroxy-2,3,4,5-tetrahydrodipicolinate + H2O (R10147, EC 4.3.3.7). Catalysed by 4-hydroxy-tetrahydrodipicolinate synthase: dapA (LC705_00100), dapA (LC705_00468).
4) (2S,4S)-4-Hydroxy-2,3,4,5-tetrahydrodipicolinate => 2,3,4,5-Tetrahydrodipicolinate. 2,3,4,5-Tetrahydrodipicolinate + NAD+ + H2O <=> (2S,4S)-4-Hydroxy-2,3,4,5-tetrahydrodipicolinate + NADH + H+ (R04198, EC 1.17.1.8). Catalysed by 4-hydroxy-tetrahydrodipicolinate reductase: dapB (LC705_00099). Alternatively: 2,3,4,5-Tetrahydrodipicolinate + NADP+ + H2O <=> (2S,4S)-4-Hydroxy-2,3,4,5-tetrahydrodipicolinate + NADPH + H+ (R04199, EC 1.17.1.8). Catalysed by 4-hydroxy-tetrahydrodipicolinate reductase: dapB.
5) 2,3,4,5-Tetrahydrodipicolinate => N-Acetyl-L-2-amino-6-oxopimelate. 2,3,4,5-Tetrahydrodipicolinate + Acetyl-CoA + H2O <=> N-Acetyl-L-2-amino-6-oxopimelate + CoA (R04364, EC 2.3.1.89). Catalysed by tetrahydrodipicolinate N-acetyltransferase: dapD (LC705_00103).
6) N-Acetyl-L-2-amino-6-oxopimelate => N6-Acetyl-LL-2,6-diaminoheptanedioate. N6-Acetyl-LL-2,6-diaminoheptanedioate + 2-Oxoglutarate <=> N-Acetyl-L-2-amino-6-oxopimelate + L-Glutamate (R04467, EC 2.6.1.-). Catalysed by aminotransferase: araT (LC705_00822), aspC (LC705_02168).
7) N6-Acetyl-LL-2,6-diaminoheptanedioate <=> LL-2,6-Diaminoheptanedioate. N6-Acetyl-LL-2,6-diaminoheptanedioate + H2O <=> Acetate + LL-2,6-Diaminoheptanedioate (R02733, EC 3.5.1.47). Catalysed by N-acetyldiaminopimelate deacetylase: hipO (LC705_00102).
8) LL-2,6-Diaminoheptanedioate <=> meso-2,6-Diaminoheptanedioate (R02735, EC 5.1.1.7). Catalysed by diaminopimelate epimerase: dapF (LC705_00106).
9) meso-2,6-Diaminoheptanedioate => L-Lysine. meso-2,6-Diaminoheptanedioate <=> L-Lysine + CO2 (R00451, EC 4.1.1.20). Catalysed by diaminopimelate decarboxylase: lysA (LC705_00104).

[Further reactions]
2-Oxoadipate <=> L-2-Aminoadipate. L-2-Aminoadipate + 2-Oxoglutarate <=> 2-Oxoadipate + L-Glutamate (R01939, EC 2.6.1.39). Catalysed by 2-aminoadipate transaminase: avtA (LC705_02644).
N-Succinyl-LL-2,6-diaminoheptanedioate => LL-2,6-Diaminoheptanedioate. N-Succinyl-LL-2,6-diaminoheptanedioate + H2O <=> Succinate + LL-2,6-Diaminoheptanedioate (R02734, EC 3.5.1.18). Catalysed by succinyl-diaminopimelate desuccinylase: dapE (LC705_01213), dapE (LC705_01827).
meso-2,6-Diaminoheptanedioate => UDP-N-acetylmuramoyl-L-alanyl-gamma-D-glutamyl-meso-2,6-diaminopimelate. ATP + UDP-N-acetylmuramoyl-L-alanyl-D-glutamate + meso-2,6-Diaminoheptanedioate <=> ADP + Orthophosphate + UDP-N-acetylmuramoyl-L-alanyl-gamma-D-glutamyl-meso-2,6-diaminopimelate (R02788, EC 6.3.2.13). Catalysed by UDP-N-acetylmuramoyl-L-alanyl-D-glutamate--2,6-diaminopimelate ligase: murE (LC705_00248).
UDP-N-acetylmuramoyl-L-alanyl-gamma-D-glutamyl-meso-2,6-diaminopimelate => UDP-N-acetylmuramoyl-L-alanyl-D-glutamyl-6-carboxy-L-lysyl-D-alanyl-D-alanine. ATP + UDP-N-acetylmuramoyl-L-alanyl-gamma-D-glutamyl-meso-2,6-diaminopimelate + D-Alanyl-D-alanine <=> ADP + Orthophosphate + UDP-N-acetylmuramoyl-L-alanyl-D-glutamyl-6-carboxy-L-lysyl-D-alanyl-D-alanine (R04617, EC 6.3.2.10). Catalysed by UDP-N-acetylmuramoyl-tripeptide--D-alanyl-D-alanine ligase: murF (LC705_02544).
L-Homoserine <=> L-Aspartate 4-semialdehyde. L-Homoserine + NAD+ <=> L-Aspartate 4-semialdehyde + NADH + H+ (R01773, EC 1.1.1.3). Catalysed by homoserine dehydrogenase: thrA (LC705_02162).
L-Homoserine <=> L-Aspartate 4-semialdehyde. L-Homoserine + NADP+ <=> L-Aspartate 4-semialdehyde + NADPH + H+ (R01775, EC 1.1.1.3). Catalysed by homoserine dehydrogenase: thrA.

[Modules complete in this genome]
Lysine biosynthesis, acetyl-DAP pathway, aspartate => lysine (M00525)
